AGORA2 Escherichia coli KTE226: Fatty acid synthesis
Organism: Escherichia coli KTE226
133 reactions and 15 genes.

1. 10-methyl-trans-undec-2-enoyl-ACPNAD+ oxidoreductase (A-specific) (EAR10M11x), EC 1.3.1.9
   10-methyl-trans-undec-2-enoyl-ACP + H+ + NADH -> 10-methyl-undecanoyl-ACP + NAD+  (cytosol)
   Genes: A17Q_RS13490

2. 10-methyl-undecanoyl-ACPmalonyl-[acyl-carrier-protein] C-acyltransferase (decarboxylating) (3OAS10M11), EC 2.3.1.41
   10-methyl-undecanoyl-ACP + H+ + Malonyl-[acyl-carrier protein] -> 12-methyl-3-oxo-tridecanoyl-ACP + acyl carrier protein + CO2  (cytosol)
   Genes: A17Q_RS14710 and A17Q_RS14690

3. 12-methyl-3-oxo-tridecanoyl-ACPNADP+ oxidoreductase (3OAR12M13), EC 1.1.1.100
   12-methyl-3-oxo-tridecanoyl-ACP + H+ + NADPH <-> 12-methyl-3-hydroxy-tridecanoyl-ACP + NADP+  (cytosol)
   Genes: A17Q_RS14700 or A17Q_RS19755

4. Fatty-acyl-ACP synthase (n-C14:0ACP), reversed (FAS140ACPrev)
   acyl carrier protein + CO2 + H2O + Myristoyl-ACP (n-C14:0ACP) + 2 NADP+ -> Dodecanoyl-ACP (n-C12:0ACP) + 3 H+ + Malonyl-[acyl-carrier protein] + 2 NADPH  (cytosol)

5. 3-oxoacyl-[acyl-carrier-protein] synthase (n-C14:0) (3OAS140), EC 2.3.1.41
   Dodecanoyl-ACP (n-C12:0ACP) + H+ + Malonyl-[acyl-carrier protein] -> 3-Oxotetradecanoyl-[acyl-carrier protein] + acyl carrier protein + CO2  (cytosol)
   Genes: (A17Q_RS14710 and A17Q_RS14690) or A17Q_RS08160

6. 3-oxoacyl-[acyl-carrier-protein] reductase (n-C14:0) (3OAR140), EC 1.1.1.100
   3-Oxotetradecanoyl-[acyl-carrier protein] + H+ + NADPH <-> (R)-3-Hydroxytetradecanoyl-[acyl-carrier protein] + NADP+  (cytosol)
   Genes: A17Q_RS14700 or A17Q_RS19755

7. 3-hydroxyacyl-[acyl-carrier-protein] dehydratase (n-C14:0) (3HAD140), EC 4.2.1.59
   (R)-3-Hydroxytetradecanoyl-[acyl-carrier protein] -> H2O + trans-Tetradec-2-enoyl-[acyl-carrier protein]  (cytosol)

8. enoyl-[acyl-carrier-protein] reductase (NADH) (n-C14:0) (EAR140x), EC 1.3.1.9
   H+ + NADH + trans-Tetradec-2-enoyl-[acyl-carrier protein] -> Myristoyl-ACP (n-C14:0ACP) + NAD+  (cytosol)
   Genes: A17Q_RS13490

9. 3-oxoacyl-[acyl-carrier-protein] synthase (n-C16:0) (3OAS160), EC 2.3.1.41
   H+ + Malonyl-[acyl-carrier protein] + Myristoyl-ACP (n-C14:0ACP) -> 3-Oxohexadecanoyl-[acyl-carrier protein] + acyl carrier protein + CO2  (cytosol)
   Genes: (A17Q_RS14710 and A17Q_RS14690) or A17Q_RS08160

10. 3-oxoacyl-[acyl-carrier-protein] reductase (n-C16:0) (3OAR160), EC 1.1.1.100
   3-Oxohexadecanoyl-[acyl-carrier protein] + H+ + NADPH <-> R-3-hydroxypalmitoyl-[acyl-carrier protein] + NADP+  (cytosol)
   Genes: A17Q_RS19755 or A17Q_RS14700

11. 3-hydroxyacyl-[acyl-carrier-protein] dehydratase (n-C16:0) (3HAD160), EC 4.2.1.59
   R-3-hydroxypalmitoyl-[acyl-carrier protein] -> H2O + trans-Hexadec-2-enoyl-[acyl-carrier protein]  (cytosol)

12. enoyl-[acyl-carrier-protein] reductase (NADH) (n-C16:0) (EAR160x), EC 1.3.1.9
   H+ + NADH + trans-Hexadec-2-enoyl-[acyl-carrier protein] -> NAD+ + Palmitoyl-ACP (n-C16:0ACP)  (cytosol)
   Genes: A17Q_RS13490

13. 3-oxoacyl-[acyl-carrier-protein] synthase (n-C18:0) (3OAS180), EC 2.3.1.41
   H+ + Malonyl-[acyl-carrier protein] + Palmitoyl-ACP (n-C16:0ACP) -> 3-Oxooctadecanoyl-[acyl-carrier protein] + acyl carrier protein + CO2  (cytosol)
   Genes: A17Q_RS14690 and A17Q_RS14710

14. 3-oxoacyl-[acyl-carrier-protein] reductase (n-C18:0) (3OAR180), EC 1.1.1.100
   3-Oxooctadecanoyl-[acyl-carrier protein] + H+ + NADPH <-> (R)-3-Hydroxyoctadecanoyl-[acyl-carrier protein] + NADP+  (cytosol)
   Genes: A17Q_RS19755 or A17Q_RS14700

15. 3-hydroxyacyl-[acyl-carrier-protein] dehydratase (n-C18:0) (3HAD180), EC 4.2.1.59
   (R)-3-Hydroxyoctadecanoyl-[acyl-carrier protein] -> H2O + trans-octadec-2-enoyl-[acyl-carrier protein]  (cytosol)

16. enoyl-[acyl-carrier-protein] reductase (NADH) (n-C18:0) (EAR180x), EC 1.3.1.9
   H+ + NADH + trans-octadec-2-enoyl-[acyl-carrier protein] -> NAD+ + Octadecanoyl-ACP (n-C18:0ACP)  (cytosol)
   Genes: A17Q_RS13490

17. 3-oxoacyl-[acyl-carrier-protein] synthase (n-C10:0) (3OAS100), EC 2.3.1.41
   H+ + Malonyl-[acyl-carrier protein] + Octanoyl-ACP (n-C8:0ACP) -> 3-Oxodecanoyl-[acyl-carrier protein] + acyl carrier protein + CO2  (cytosol)
   Genes: (A17Q_RS14710 and A17Q_RS14690) or A17Q_RS08160

18. 3-oxoacyl-[acyl-carrier-protein] reductase (n-C10:0) (3OAR100), EC 1.1.1.100
   3-Oxodecanoyl-[acyl-carrier protein] + H+ + NADPH <-> (R)-3-Hydroxydecanoyl-[acyl-carrier protein] + NADP+  (cytosol)
   Genes: A17Q_RS14700 or A17Q_RS19755

19. 3-hydroxyacyl-[acyl-carrier-protein] dehydratase (n-C10:0) (3HAD100), EC 4.2.1.59
   (R)-3-Hydroxydecanoyl-[acyl-carrier protein] -> H2O + trans-Dec-2-enoyl-[acyl-carrier protein]  (cytosol)

20. enoyl-[acyl-carrier-protein] reductase (NADH) (n-C10:0) (EAR100x), EC 1.3.1.9
   H+ + NADH + trans-Dec-2-enoyl-[acyl-carrier protein] -> Decanoyl-ACP (n-C10:0ACP) + NAD+  (cytosol)
   Genes: A17Q_RS13490

21. 3-oxoacyl-[acyl-carrier-protein] synthase (n-C12:0) (3OAS120), EC 2.3.1.41
   Decanoyl-ACP (n-C10:0ACP) + H+ + Malonyl-[acyl-carrier protein] -> 3-Oxododecanoyl-[acyl-carrier protein] + acyl carrier protein + CO2  (cytosol)
   Genes: (A17Q_RS14690 and A17Q_RS14710) or A17Q_RS08160

22. 3-oxoacyl-[acyl-carrier-protein] reductase (n-C12:0) (3OAR120), EC 1.1.1.100
   3-Oxododecanoyl-[acyl-carrier protein] + H+ + NADPH <-> (R)-3-Hydroxydodecanoyl-[acyl-carrier protein] + NADP+  (cytosol)
   Genes: A17Q_RS14700 or A17Q_RS19755

23. 3-hydroxyacyl-[acyl-carrier-protein] dehydratase (n-C12:0) (3HAD120), EC 4.2.1.59
   (R)-3-Hydroxydodecanoyl-[acyl-carrier protein] -> H2O + trans-Dodec-2-enoyl-[acyl-carrier protein]  (cytosol)

24. enoyl-[acyl-carrier-protein] reductase (NADH) (n-C12:0) (EAR120x), EC 1.3.1.9
   H+ + NADH + trans-Dodec-2-enoyl-[acyl-carrier protein] -> Dodecanoyl-ACP (n-C12:0ACP) + NAD+  (cytosol)
   Genes: A17Q_RS13490

25. 10-methyl-dodecanoyl-ACPmalonyl-[acyl-carrier-protein] C-acyltransferase (decarboxylating) (3OAS10M12), EC 2.3.1.41
   10-methyl-dodecanoyl-ACP + H+ + Malonyl-[acyl-carrier protein] -> 12-methyl-3-oxo-tetra-decanoyl-ACP + acyl carrier protein + CO2  (cytosol)
   Genes: A17Q_RS14690 and A17Q_RS14710

26. 12-methyl-3-oxo-tetra-decanoyl-ACPNADP+ oxidoreductase (3OAR12M14), EC 1.1.1.100
   12-methyl-3-oxo-tetra-decanoyl-ACP + H+ + NADPH <-> 12-methyl-3-hydroxy-tetra-decanoyl-ACP + NADP+  (cytosol)
   Genes: A17Q_RS14700 or A17Q_RS19755

27. 12-methyl-3-hydroxy-tetra-decanoyl-ACP hydro-lyase (3HAD12M14), EC 4.2.1.59
   12-methyl-3-hydroxy-tetra-decanoyl-ACP -> 12-methyl-trans-tetra-dec-2-enoyl-ACP + H2O  (cytosol)

28. 12-methyl-trans-tetra-dec-2-enoyl-ACPNAD+ oxidoreductase (A-specific) (EAR12M14x), EC 1.3.1.9
   12-methyl-trans-tetra-dec-2-enoyl-ACP + H+ + NADH -> 12-methyl-tetra-decanoyl-ACP + NAD+  (cytosol)
   Genes: A17Q_RS13490

29. 12-methyl-tetra-decanoyl-ACPmalonyl-[acyl-carrier-protein] C-acyltransferase (decarboxylating) (3OAS12M14), EC 2.3.1.41
   12-methyl-tetra-decanoyl-ACP + H+ + Malonyl-[acyl-carrier protein] -> 14-methyl-3-oxo-hexa-decanoyl-ACP + acyl carrier protein + CO2  (cytosol)
   Genes: A17Q_RS14710 and A17Q_RS14690

30. 14-methyl-3-oxo-hexa-decanoyl-ACPNADP+ oxidoreductase (3OAR14M16), EC 1.1.1.100
   14-methyl-3-oxo-hexa-decanoyl-ACP + H+ + NADPH <-> 14-methyl-3-hydroxy-hexa-decanoyl-ACP + NADP+  (cytosol)
   Genes: A17Q_RS19755 or A17Q_RS14700

31. 14-methyl-3-hydroxy-hexa-decanoyl-ACP hydro-lyase (3HAD14M16), EC 4.2.1.59
   14-methyl-3-hydroxy-hexa-decanoyl-ACP -> 14-methyl-trans-hexa-dec-2-enoyl-ACP + H2O  (cytosol)

32. 14-methyl-trans-hexa-dec-2-enoyl-ACPNAD+ oxidoreductase (A-specific) (EAR14M16x), EC 1.3.1.9
   14-methyl-trans-hexa-dec-2-enoyl-ACP + H+ + NADH -> 14-methyl-hexa-decanoyl-ACP + NAD+  (cytosol)
   Genes: A17Q_RS13490

33. 11-methyl-dodecanoyl-ACPmalonyl-[acyl-carrier-protein] C-acyltransferase (decarboxylating) (3OAS11M12), EC 2.3.1.41
   11-methyl-dodecanoyl-ACP + H+ + Malonyl-[acyl-carrier protein] -> 13-methyl-3-oxo-tetra-decanoyl-ACP + acyl carrier protein + CO2  (cytosol)
   Genes: A17Q_RS14690 and A17Q_RS14710

34. 13-methyl-3-oxo-tetra-decanoyl-ACPNADP+ oxidoreductase (3OAR13M14), EC 1.1.1.100
   13-methyl-3-oxo-tetra-decanoyl-ACP + H+ + NADPH <-> 13-methyl-3-hydroxy-tetra-decanoyl-ACP + NADP+  (cytosol)
   Genes: A17Q_RS19755 or A17Q_RS14700

35. 13-methyl-3-hydroxy-tetra-decanoyl-ACP hydro-lyase (3HAD13M14), EC 4.2.1.59
   13-methyl-3-hydroxy-tetra-decanoyl-ACP -> 13-methyl-trans-tetra-dec-2-enoyl-ACP + H2O  (cytosol)

36. 13-methyl-trans-tetra-dec-2-enoyl-ACPNAD+ oxidoreductase (A-specific) (EAR13M14x), EC 1.3.1.9
   13-methyl-trans-tetra-dec-2-enoyl-ACP + H+ + NADH -> 13-methyl-tetra-decanoyl-ACP + NAD+  (cytosol)
   Genes: A17Q_RS13490

37. 13-methyl-tetra-decanoyl-ACPmalonyl-[acyl-carrier-protein] C-acyltransferase (decarboxylating) (3OAS13M14), EC 2.3.1.41
   13-methyl-tetra-decanoyl-ACP + H+ + Malonyl-[acyl-carrier protein] -> 15-methyl-3-oxo-hexa-decanoyl-ACP + acyl carrier protein + CO2  (cytosol)
   Genes: A17Q_RS14710 and A17Q_RS14690

38. 15-methyl-3-oxo-hexa-decanoyl-ACPNADP+ oxidoreductase (3OAR15M16), EC 1.1.1.100
   15-methyl-3-oxo-hexa-decanoyl-ACP + H+ + NADPH <-> 15-methyl-3-hydroxy-hexa-decanoyl-ACP + NADP+  (cytosol)
   Genes: A17Q_RS14700 or A17Q_RS19755

39. 15-methyl-3-hydroxy-hexa-decanoyl-ACP hydro-lyase (3HAD15M16), EC 4.2.1.59
   15-methyl-3-hydroxy-hexa-decanoyl-ACP -> 15-methyl-trans-hexa-dec-2-enoyl-ACP + H2O  (cytosol)

40. 15-methyl-trans-hexa-dec-2-enoyl-ACPNAD+ oxidoreductase (A-specific) (EAR15M16x), EC 1.3.1.9
   15-methyl-trans-hexa-dec-2-enoyl-ACP + H+ + NADH -> 15-methyl-hexa-decanoyl-ACP + NAD+  (cytosol)
   Genes: A17Q_RS13490

41. 12-methyl-tridecanoyl-ACPmalonyl-[acyl-carrier-protein] C-acyltransferase (decarboxylating) (3OAS12M13), EC 2.3.1.41
   12-methyl-tridecanoyl-ACP + H+ + Malonyl-[acyl-carrier protein] -> 14-methyl-3-oxo-pentadecanoyl-ACP + acyl carrier protein + CO2  (cytosol)
   Genes: A17Q_RS14710 and A17Q_RS14690

42. 14-methyl-3-oxo-pentadecanoyl-ACPNADP+ oxidoreductase (3OAR14M15), EC 1.1.1.100
   14-methyl-3-oxo-pentadecanoyl-ACP + H+ + NADPH <-> 14-methyl-3-hydroxy-pentadecanoyl-ACP + NADP+  (cytosol)
   Genes: A17Q_RS19755 or A17Q_RS14700

43. 2-methylpropionyl-ACPmalonyl-[acyl-carrier-protein] C-acyltransferase (decarboxylating) (3OAS2M3), EC 2.3.1.41
   2-methylpropionyl-ACP,isobutyryl-ACP + H+ + Malonyl-[acyl-carrier protein] -> 4-methyl-3-oxo-pentanoyl-ACP + acyl carrier protein + CO2  (cytosol)
   Genes: A17Q_RS14690 and A17Q_RS14710

44. 4-methyl-3-oxo-pentanoyl-ACPNADP+ oxidoreductase (3OAR4M5), EC 1.1.1.100
   4-methyl-3-oxo-pentanoyl-ACP + H+ + NADPH <-> 4-methyl-3-hydroxy-pentanoyl-ACP + NADP+  (cytosol)
   Genes: A17Q_RS19755 or A17Q_RS14700

45. 3-methylbutanoyl-ACPmalonyl-[acyl-carrier-protein] C-acyltransferase (decarboxylating) (3OAS3M4), EC 2.3.1.41
   3-methylbutanoyl-ACP,isovaleryl-ACP + H+ + Malonyl-[acyl-carrier protein] -> 5-methyl-3-oxo-hexanoyl-ACP + acyl carrier protein + CO2  (cytosol)
   Genes: A17Q_RS14690 and A17Q_RS14710

46. 5-methyl-3-oxo-hexanoyl-ACPNADP+ oxidoreductase (3OAR5M6), EC 1.1.1.100
   5-methyl-3-oxo-hexanoyl-ACP + H+ + NADPH <-> 5-methyl-3-hydroxy-hexanoyl-ACP + NADP+  (cytosol)
   Genes: A17Q_RS14700 or A17Q_RS19755

47. 5-methyl-3-hydroxy-hexanoyl-ACP hydro-lyase (3HAD5M6), EC 4.2.1.59
   5-methyl-3-hydroxy-hexanoyl-ACP -> 5-methyl-trans-hex-2-enoyl-ACP + H2O  (cytosol)

48. 5-methyl-trans-hex-2-enoyl-ACPNAD+ oxidoreductase (A-specific) (EAR5M6x), EC 1.3.1.9
   5-methyl-trans-hex-2-enoyl-ACP + H+ + NADH -> 5-methyl-hexanoyl-ACP + NAD+  (cytosol)
   Genes: A17Q_RS13490

49. 5-methyl-hexanoyl-ACPmalonyl-[acyl-carrier-protein] C-acyltransferase (decarboxylating) (3OAS5M6), EC 2.3.1.41
   5-methyl-hexanoyl-ACP + H+ + Malonyl-[acyl-carrier protein] -> 7-methyl-3-oxo-octanoyl-ACP + acyl carrier protein + CO2  (cytosol)
   Genes: A17Q_RS14690 and A17Q_RS14710

50. 7-methyl-3-oxo-octanoyl-ACPNADP+ oxidoreductase (3OAR7M8), EC 1.1.1.100
   7-methyl-3-oxo-octanoyl-ACP + H+ + NADPH <-> 7-methyl-3-hydroxy-octanoyl-ACP + NADP+  (cytosol)
   Genes: A17Q_RS14700 or A17Q_RS19755

51. 7-methyl-3-hydroxy-octanoyl-ACP hydro-lyase (3HAD7M8), EC 4.2.1.59
   7-methyl-3-hydroxy-octanoyl-ACP -> 7-methyl-trans-oct-2-enoyl-ACP + H2O  (cytosol)

52. 7-methyl-trans-oct-2-enoyl-ACPNAD+ oxidoreductase (A-specific) (EAR7M8x), EC 1.3.1.9
   7-methyl-trans-oct-2-enoyl-ACP + H+ + NADH -> 7-methyl-octanoyl-ACP + NAD+  (cytosol)
   Genes: A17Q_RS13490

53. 7-methyl-octanoyl-ACPmalonyl-[acyl-carrier-protein] C-acyltransferase (decarboxylating) (3OAS7M8), EC 2.3.1.41
   7-methyl-octanoyl-ACP + H+ + Malonyl-[acyl-carrier protein] -> 9-methyl-3-oxo-decanoyl-ACP + acyl carrier protein + CO2  (cytosol)
   Genes: A17Q_RS14690 and A17Q_RS14710

54. 9-methyl-3-oxo-decanoyl-ACPNADP+ oxidoreductase (3OAR9M10), EC 1.1.1.100
   9-methyl-3-oxo-decanoyl-ACP + H+ + NADPH <-> 9-methyl-3-hydroxy-decanoyl-ACP + NADP+  (cytosol)
   Genes: A17Q_RS14700 or A17Q_RS19755

55. 9-methyl-3-hydroxy-decanoyl-ACP hydro-lyase (3HAD9M10), EC 4.2.1.59
   9-methyl-3-hydroxy-decanoyl-ACP -> 9-methyl-trans-dec-2-enoyl-ACP + H2O  (cytosol)

56. 9-methyl-trans-dec-2-enoyl-ACPNAD+ oxidoreductase (A-specific) (EAR9M10x), EC 1.3.1.9
   9-methyl-trans-dec-2-enoyl-ACP + H+ + NADH -> 9-methyl-decanoyl-ACP + NAD+  (cytosol)
   Genes: A17Q_RS13490

57. 9-methyl-decanoyl-ACPmalonyl-[acyl-carrier-protein] C-acyltransferase (decarboxylating) (3OAS9M10), EC 2.3.1.41
   9-methyl-decanoyl-ACP + H+ + Malonyl-[acyl-carrier protein] -> 11-methyl-3-oxo-dodecanoyl-ACP + acyl carrier protein + CO2  (cytosol)
   Genes: A17Q_RS14690 and A17Q_RS14710

58. 11-methyl-3-oxo-dodecanoyl-ACPNADP+ oxidoreductase (3OAR11M12), EC 1.1.1.100
   11-methyl-3-oxo-dodecanoyl-ACP + H+ + NADPH <-> 11-methyl-3-hydroxy-dodecanoyl-ACP + NADP+  (cytosol)
   Genes: A17Q_RS14700 or A17Q_RS19755

59. 11-methyl-3-hydroxy-dodecanoyl-ACP hydro-lyase (3HAD11M12), EC 4.2.1.59
   11-methyl-3-hydroxy-dodecanoyl-ACP -> 11-methyl-trans-dodec-2-enoyl-ACP + H2O  (cytosol)

60. 11-methyl-trans-dodec-2-enoyl-ACPNAD+ oxidoreductase (A-specific) (EAR11M12x), EC 1.3.1.9
   11-methyl-trans-dodec-2-enoyl-ACP + H+ + NADH -> 11-methyl-dodecanoyl-ACP + NAD+  (cytosol)
   Genes: A17Q_RS13490

61. 4-methyl-3-oxo-hexanoyl-ACPmalonyl-[acyl-carrier-protein] C-acyltransferase (decarboxylating) (3OAS4M3O6), EC 2.3.1.41
   2-methylbutanoyl-ACP,2-methylbutyryl-ACP + H+ + Malonyl-[acyl-carrier protein] -> 4-methyl-3-oxo-hexanoyl-ACP + acyl carrier protein + CO2  (cytosol)
   Genes: A17Q_RS14710 and A17Q_RS14690

62. 4-methyl-3-oxo-hexanoyl-ACPNADP+ oxidoreductase (3OAR4M6), EC 1.1.1.100
   4-methyl-3-oxo-hexanoyl-ACP + H+ + NADPH <-> 4-methyl-3-hydroxy-hexanoyl-ACP + NADP+  (cytosol)
   Genes: A17Q_RS14700 or A17Q_RS19755

63. 4-methyl-3-hydroxy-hexanoyl-ACP hydro-lyase (3HAD4M6), EC 4.2.1.59
   4-methyl-3-hydroxy-hexanoyl-ACP -> 4-methyl-trans-hex-2-enoyl-ACP + H2O  (cytosol)

64. 4-methyl-trans-hex-2-enoyl-ACPNAD+ oxidoreductase (A-specific) (EAR4M6x), EC 1.3.1.9
   4-methyl-trans-hex-2-enoyl-ACP + H+ + NADH -> 4-methyl-hexanoyl-ACP + NAD+  (cytosol)
   Genes: A17Q_RS13490

65. 4-methyl-hexanoyl-ACPmalonyl-[acyl-carrier-protein] C-acyltransferase (decarboxylating) (3OAS4M6), EC 2.3.1.41
   4-methyl-hexanoyl-ACP + H+ + Malonyl-[acyl-carrier protein] -> 6-methyl-3-oxo-octanoyl-ACP + acyl carrier protein + CO2  (cytosol)
   Genes: A17Q_RS14690 and A17Q_RS14710

66. 6-methyl-3-oxo-octanoyl-ACPNADP+ oxidoreductase (3OAR6M8), EC 1.1.1.100
   6-methyl-3-oxo-octanoyl-ACP + H+ + NADPH <-> 6-methyl-3-hydroxy-octanoyl-ACP + NADP+  (cytosol)
   Genes: A17Q_RS19755 or A17Q_RS14700

67. 6-methyl-3-hydroxy-octanoyl-ACP hydro-lyase (3HAD6M8), EC 4.2.1.59
   6-methyl-3-hydroxy-octanoyl-ACP -> 6-methyl-trans-oct-2-enoyl-ACP + H2O  (cytosol)

68. 6-methyl-trans-oct-2-enoyl-ACPNAD+ oxidoreductase (A-specific) (EAR6M8x), EC 1.3.1.9
   6-methyl-trans-oct-2-enoyl-ACP + H+ + NADH -> 6-methyl-octanoyl-ACP + NAD+  (cytosol)
   Genes: A17Q_RS13490

69. 6-methyl-octanoyl-ACPmalonyl-[acyl-carrier-protein] C-acyltransferase (decarboxylating) (3OAS6M8), EC 2.3.1.41
   6-methyl-octanoyl-ACP + H+ + Malonyl-[acyl-carrier protein] -> 8-methyl-3-oxo-decanoyl-ACP + acyl carrier protein + CO2  (cytosol)
   Genes: A17Q_RS14690 and A17Q_RS14710

70. 8-methyl-3-oxo-decanoyl-ACPNADP+ oxidoreductase (3OAR8M10), EC 1.1.1.100
   8-methyl-3-oxo-decanoyl-ACP + H+ + NADPH <-> 8-methyl-3-hydroxy-decanoyl-ACP + NADP+  (cytosol)
   Genes: A17Q_RS19755 or A17Q_RS14700

71. 8-methyl-3-hydroxy-decanoyl-ACP hydro-lyase (3HAD8M10), EC 4.2.1.59
   8-methyl-3-hydroxy-decanoyl-ACP -> 8-methyl-trans-dec-2-enoyl-ACP + H2O  (cytosol)

72. 8-methyl-trans-dec-2-enoyl-ACPNAD+ oxidoreductase (A-specific) (EAR8M10x), EC 1.3.1.9
   8-methyl-trans-dec-2-enoyl-ACP + H+ + NADH -> 8-methyl-decanoyl-ACP + NAD+  (cytosol)
   Genes: A17Q_RS13490

73. 8-methyl-decanoyl-ACPmalonyl-[acyl-carrier-protein] C-acyltransferase (decarboxylating) (3OAS8M10), EC 2.3.1.41
   8-methyl-decanoyl-ACP + H+ + Malonyl-[acyl-carrier protein] -> 10-methyl-3-oxo-dodecanoyl-ACP + acyl carrier protein + CO2  (cytosol)
   Genes: A17Q_RS14710 and A17Q_RS14690

74. 10-methyl-3-oxo-dodecanoyl-ACPNADP+ oxidoreductase (3OAR10M12), EC 1.1.1.100
   10-methyl-3-oxo-dodecanoyl-ACP + H+ + NADPH <-> 10-methyl-3-hydroxy-dodecanoyl-ACP + NADP+  (cytosol)
   Genes: A17Q_RS14700 or A17Q_RS19755

75. 10-methyl-3-hydroxy-dodecanoyl-ACP hydro-lyase (3HAD10M12), EC 4.2.1.59
   10-methyl-3-hydroxy-dodecanoyl-ACP -> 10-methyl-trans-dodec-2-enoyl-ACP + H2O  (cytosol)

76. 10-methyl-trans-dodec-2-enoyl-ACPNAD+ oxidoreductase (A-specific) (EAR10M12x), EC 1.3.1.9
   10-methyl-trans-dodec-2-enoyl-ACP + H+ + NADH -> 10-methyl-dodecanoyl-ACP + NAD+  (cytosol)
   Genes: A17Q_RS13490

77. 4-methyl-pentanoyl-ACPmalonyl-[acyl-carrier-protein] C-acyltransferase (decarboxylating) (3OAS4M5), EC 2.3.1.41
   4-methyl-pentanoyl-ACP + H+ + Malonyl-[acyl-carrier protein] -> 6-methyl-3-oxo-heptanoyl-ACP + acyl carrier protein + CO2  (cytosol)
   Genes: A17Q_RS14710 and A17Q_RS14690

78. 6-methyl-3-oxo-heptanoyl-ACPNADP+ oxidoreductase (3OAR6M7), EC 1.1.1.100
   6-methyl-3-oxo-heptanoyl-ACP + H+ + NADPH <-> 6-methyl-3-hydroxy-heptanoyl-ACP + NADP+  (cytosol)
   Genes: A17Q_RS19755 or A17Q_RS14700

79. 3-oxoacyl-[acyl-carrier-protein] synthase (n-C6:0) (3OAS60), EC 2.3.1.41
   Butyryl-ACP (n-C4:0ACP) + H+ + Malonyl-[acyl-carrier protein] -> 3-Oxohexanoyl-[acyl-carrier protein] + acyl carrier protein + CO2  (cytosol)
   Genes: (A17Q_RS14690 and A17Q_RS14710) or A17Q_RS08160

80. 3-oxoacyl-[acyl-carrier-protein] reductase (n-C6:0) (3OAR60), EC 1.1.1.100
   3-Oxohexanoyl-[acyl-carrier protein] + H+ + NADPH <-> (R)-3-Hydroxyhexanoyl-[acyl-carrier protein] + NADP+  (cytosol)
   Genes: A17Q_RS14700 or A17Q_RS19755

81. 3-hydroxyacyl-[acyl-carrier-protein] dehydratase (n-C6:0) (3HAD60), EC 4.2.1.59
   (R)-3-Hydroxyhexanoyl-[acyl-carrier protein] -> H2O + trans-Hex-2-enoyl-[acyl-carrier protein]  (cytosol)

82. enoyl-[acyl-carrier-protein] reductase (NADH) (n-C6:0) (EAR60x), EC 1.3.1.9
   H+ + NADH + trans-Hex-2-enoyl-[acyl-carrier protein] -> Hexanoyl-ACP (n-C6:0ACP) + NAD+  (cytosol)
   Genes: A17Q_RS13490

83. 3-oxoacyl-[acyl-carrier-protein] synthase (n-C8:0) (3OAS80), EC 2.3.1.41
   H+ + Hexanoyl-ACP (n-C6:0ACP) + Malonyl-[acyl-carrier protein] -> 3-Oxooctanoyl-[acyl-carrier protein] + acyl carrier protein + CO2  (cytosol)
   Genes: (A17Q_RS14690 and A17Q_RS14710) or A17Q_RS08160

84. 3-oxoacyl-[acyl-carrier-protein] reductase (n-C8:0) (3OAR80), EC 1.1.1.100
   3-Oxooctanoyl-[acyl-carrier protein] + H+ + NADPH <-> (R)-3-Hydroxyoctanoyl-[acyl-carrier protein] + NADP+  (cytosol)
   Genes: A17Q_RS19755 or A17Q_RS14700

85. 3-hydroxyacyl-[acyl-carrier-protein] dehydratase (n-C8:0) (3HAD80), EC 4.2.1.59
   (R)-3-Hydroxyoctanoyl-[acyl-carrier protein] -> H2O + trans-Oct-2-enoyl-[acyl-carrier protein]  (cytosol)

86. enoyl-[acyl-carrier-protein] reductase (NADH) (n-C8:0) (EAR80x), EC 1.3.1.9
   H+ + NADH + trans-Oct-2-enoyl-[acyl-carrier protein] -> NAD+ + Octanoyl-ACP (n-C8:0ACP)  (cytosol)
   Genes: A17Q_RS13490

87. 6-methyl-heptanoyl-ACPmalonyl-[acyl-carrier-protein] C-acyltransferase (decarboxylating) (3OAS6M7), EC 2.3.1.41
   6-methyl-heptanoyl-ACP + H+ + Malonyl-[acyl-carrier protein] -> 8-methyl-3-oxo-nonanoyl-ACP + acyl carrier protein + CO2  (cytosol)
   Genes: A17Q_RS14690 and A17Q_RS14710

88. 8-methyl-3-oxo-nonanoyl-ACPNADP+ oxidoreductase (3OAR8M9), EC 1.1.1.100
   8-methyl-3-oxo-nonanoyl-ACP + H+ + NADPH <-> 8-methyl-3-hydroxy-nonanoyl-ACP + NADP+  (cytosol)
   Genes: A17Q_RS14700 or A17Q_RS19755

89. 8-methyl-nonanoyl-ACPmalonyl-[acyl-carrier-protein] C-acyltransferase (decarboxylating) (3OAS8M9), EC 2.3.1.41
   8-methyl-nonanoyl-ACP + H+ + Malonyl-[acyl-carrier protein] -> 10-methyl-3-oxo-undecanoyl-ACP + acyl carrier protein + CO2  (cytosol)
   Genes: A17Q_RS14690 and A17Q_RS14710

90. 10-methyl-3-oxo-undecanoyl-ACPNADP+ oxidoreductase (3OAR10M11), EC 1.1.1.100
   10-methyl-3-oxo-undecanoyl-ACP + H+ + NADPH <-> 10-methyl-3-hydroxy-undecanoyl-ACP + NADP+  (cytosol)
   Genes: A17Q_RS19755 or A17Q_RS14700

91. beta-ketoacyl-ACP synthase (KAS14), EC 2.3.1.41
   Acetyl-ACP + H+ + Malonyl-[acyl-carrier protein] -> acyl carrier protein + Acetoacetyl-ACP + CO2  (cytosol)
   Genes: (A17Q_RS14690 and A17Q_RS14710) or A17Q_RS08160

92. 3-oxoacyl-[acyl-carrier-protein] reductase (n-C4:0) (3OAR40), EC 1.1.1.100
   Acetoacetyl-ACP + H+ + NADPH <-> (3R)-3-Hydroxyacyl-[acyl-carrier protein] + NADP+  (cytosol)
   Genes: A17Q_RS14700 or A17Q_RS19755

93. 3-hydroxyacyl-[acyl-carrier-protein] dehydratase (n-C4:0) (3HAD40), EC 4.2.1.59
   (3R)-3-Hydroxyacyl-[acyl-carrier protein] -> But-2-enoyl-[acyl-carrier protein] + H2O  (cytosol)

94. enoyl-[acyl-carrier-protein] reductase (NADH) (n-C4:0) (EAR40x), EC 1.3.1.9
   But-2-enoyl-[acyl-carrier protein] + H+ + NADH -> Butyryl-ACP (n-C4:0ACP) + NAD+  (cytosol)
   Genes: A17Q_RS13490

95. 12-methyl-trans-tridec-2-enoyl-ACPNAD+ oxidoreductase (A-specific) (EAR12M13x), EC 1.3.1.9
   12-methyl-trans-tridec-2-enoyl-ACP + H+ + NADH -> 12-methyl-tridecanoyl-ACP + NAD+  (cytosol)
   Genes: A17Q_RS13490

96. 14-methyl-trans-pentadec-2-enoyl-ACPNAD+ oxidoreductase (A-specific) (EAR14M15x), EC 1.3.1.9
   14-methyl-trans-pentadec-2-enoyl-ACP + H+ + NADH -> 14-methyl-pentadecanoyl-ACP + NAD+  (cytosol)
   Genes: A17Q_RS13490

97. 4-methyl-trans-pent-2-enoyl-ACPNAD+ oxidoreductase (A-specific) (EAR4M5x), EC 1.3.1.9
   4-methyl-trans-pent-2-enoyl-ACP + H+ + NADH -> 4-methyl-pentanoyl-ACP + NAD+  (cytosol)
   Genes: A17Q_RS13490

98. 6-methyl-trans-hept-2-enoyl-ACPNAD+ oxidoreductase (A-specific) (EAR6M7x), EC 1.3.1.9
   6-methyl-trans-hept-2-enoyl-ACP + H+ + NADH -> 6-methyl-heptanoyl-ACP + NAD+  (cytosol)
   Genes: A17Q_RS13490

99. 8-methyl-trans-non-2-enoyl-ACPNAD+ oxidoreductase (A-specific) (EAR8M9x), EC 1.3.1.9
   8-methyl-trans-non-2-enoyl-ACP + H+ + NADH -> 8-methyl-nonanoyl-ACP + NAD+  (cytosol)
   Genes: A17Q_RS13490

100. 3-hydroxyacyl-CoA dehydratase (3-hydroxyisobutyryl-CoA) (ECOAH12), EC 4.2.1.17
   2-Methylprop-2-enoyl-CoA + H2O -> (S)-3-Hydroxyisobutyryl-CoA  (cytosol)
   Genes: WP_001059069.1 or A17Q_RS00175 or A17Q_RS08075

101. 3-hydroxyacyl-CoA ((R)-3-hydroxybutanoyl-CoA) (ECOAH1R), EC 4.2.1.55
   (R)-3-hydroxybutanoyl-CoA(4-) <-> crotonoyl-CoA(4-) + H2O  (cytosol)
   Genes: A17Q_RS19765 or A17Q_RS20655

102. 3-hydroxyacyl-CoA dehydratase (3-hydroxybutanoyl-CoA) (ECOAH1), EC 4.2.1.17
   (S)-3-hydroxybutanoyl-CoA(4-) <-> crotonoyl-CoA(4-) + H2O  (cytosol)
   Genes: WP_001059069.1 or A17Q_RS00175 or A17Q_RS08075

103. 2-Methylprop-2-enoyl-CoA (2-Methylbut-2-enoyl-CoA) (ECOAH9), EC 4.2.1.17
   2-methylcrotonoyl-CoA(4-) + H2O <-> (2S,3S)-3-hydroxy-2-methylbutanoyl-CoA(4-)  (cytosol)
   Genes: WP_001059069.1 or A17Q_RS00175 or A17Q_RS08075

104. 3-hydroxyacyl-CoA dehydrogenase (2-Methylacetoacetyl-CoA) (HACD9), EC 1.1.1.35
   (2S,3S)-3-hydroxy-2-methylbutanoyl-CoA(4-) + NAD+ <-> 2-methylacetoacetyl-CoA(4-) + H+ + NADH  (cytosol)
   Genes: ((A17Q_RS00175 or A17Q_RS08075) and unknown gene) or (A17Q_RS00175 or A17Q_RS08075)

105. Fatty-Acid- Coenzyme A Ligase (Tetradecanoate) (FACOAL140i), EC 6.2.1.3
   ATP + CoA + tetradecanoate (n-C14:0) -> AMP + Diphosphate + Tetradecanoyl-CoA (n-C14:0CoA)  (cytosol)
   Genes: WP_001443143.1 or A17Q_RS11225

106. C160 Fatty Acid Activation (FACOAL160i), EC 6.2.1.3
   ATP + CoA + Hexadecanoate (n-C16:0) -> AMP + Palmitoyl-CoA (n-C16:0CoA) + Diphosphate  (cytosol)
   Genes: A17Q_RS11225 or WP_001443143.1

107. Fatty-Acid- Coenzyme A Ligase (Hexadecenoate) (FACOAL161)
   ATP + CoA + Hexadecenoate (n-C16:1) <-> AMP + Hexadecenoyl-CoA (n-C16:1CoA) + Diphosphate  (cytosol)
   Genes: WP_001443143.1 or A17Q_RS11225

108. C180 Fatty Acid Activation (FACOAL180i), EC 6.2.1.3
   ATP + CoA + octadecanoate (n-C18:0) -> AMP + Diphosphate + Stearoyl-CoA (n-C18:0CoA)  (cytosol)
   Genes: WP_001443143.1 or A17Q_RS11225

109. C181 Fatty Acid Activation (FACOAL181i), EC 6.2.1.3
   ATP + CoA + octadecenoate (n-C18:1) -> AMP + Octadecenoyl-CoA (n-C18:1CoA) + Diphosphate  (cytosol)
   Genes: WP_001443143.1 or A17Q_RS11225

110. fatty-acid--CoA ligase (ANTEISO15) (FACOALAI15), EC 6.2.1.3
   ATP + CoA + Fatty acid (Anteiso-C15:0) <-> fa4coa,Anteiso-C15:0 CoA Anteisopentadecanoyl-CoA + AMP + Diphosphate  (cytosol)
   Genes: WP_001443143.1 or A17Q_RS11225

111. fatty-acid--CoA ligase (ANTEISO17) (FACOALAI17), EC 6.2.1.3
   ATP + CoA + Fatty acid (Anteiso-C17:0) <-> fa12coa,Anteiso-C17:0 CoA Anteisoheptadecanoyl-CoA + AMP + Diphosphate  (cytosol)
   Genes: A17Q_RS11225 or WP_001443143.1

112. fatty-acid--CoA ligase (ISO14) (FACOALI14), EC 6.2.1.3
   ATP + CoA + Fatty acid (Iso-C14:0) <-> AMP + fa1coa,Iso-C14:0 CoA Isotetradecanoyl-CoA + Diphosphate  (cytosol)
   Genes: A17Q_RS11225 or WP_001443143.1

113. fatty-acid--CoA ligase (ISO15) (FACOALI15), EC 6.2.1.3
   ATP + CoA + Fatty acid (Iso-C15:0) <-> AMP + fa3coa,Iso-C15:0 CoA Isopentadecanoyl-CoA + Diphosphate  (cytosol)
   Genes: WP_001443143.1 or A17Q_RS11225

114. fatty-acid--CoA ligase (ISO16) (FACOALI16), EC 6.2.1.3
   ATP + CoA + Fatty acid (iso-C16:0) <-> AMP + fa6coa,Iso-C16:0 CoA Isohexadecanoyl-CoA + Diphosphate  (cytosol)
   Genes: A17Q_RS11225 or WP_001443143.1

115. fatty-acid--CoA ligase (ISO17) (FACOALI17), EC 6.2.1.3
   ATP + CoA + Fatty acid (Iso-C17:0) <-> AMP + fa11coa, Iso-C17:0 CoA Isoheptadecanoyl-CoA + Diphosphate  (cytosol)
   Genes: A17Q_RS11225 or WP_001443143.1

116. 3-hydroxyacyl-CoA dehydrogenase (acetoacetyl-CoA) (HACD1), EC 1.1.1.35
   Acetoacetyl-CoA + H+ + NADH <-> (S)-3-hydroxybutanoyl-CoA(4-) + NAD+  (cytosol)
   Genes: ((A17Q_RS00175 or A17Q_RS08075) and unknown gene) or (A17Q_RS08075 or A17Q_RS00175)

117. 3-hydroxyacyl-CoA dehydrogenase (3-oxohexanoyl-CoA) (HACD2), EC 1.1.1.35
   3-Oxohexanoyl-CoA + H+ + NADH <-> (S)-3-Hydroxyhexanoyl-CoA + NAD+  (cytosol)
   Genes: ((A17Q_RS00175 or A17Q_RS08075) and unknown gene) or (A17Q_RS00175 or A17Q_RS08075)

118. 3-hydroxyacyl-CoA dehydrogenase (3-oxooctanoyl-CoA) (HACD3), EC 1.1.1.35
   3-Oxooctanoyl-CoA + H+ + NADH <-> (S)-3-Hydroxyoctanoyl-CoA + NAD+  (cytosol)
   Genes: ((A17Q_RS08075 or A17Q_RS00175) and unknown gene) or (A17Q_RS00175 or A17Q_RS08075)

119. 3-hydroxyacyl-CoA dehydratase (3-hydroxyoctanoyl-CoA) (ECOAH3), EC 4.2.1.17
   (S)-3-Hydroxyoctanoyl-CoA <-> H2O + trans-Oct-2-enoyl-CoA  (cytosol)
   Genes: WP_001059069.1 or A17Q_RS00175 or A17Q_RS08075

120. 3-hydroxyacyl-CoA dehydrogenase (3-oxodecanoyl-CoA) (HACD4), EC 1.1.1.35
   3-Oxodecanoyl-CoA + H+ + NADH <-> (S)-3-Hydroxydecanoyl-CoA + NAD+  (cytosol)
   Genes: (unknown gene and (A17Q_RS00175 or A17Q_RS08075)) or (A17Q_RS00175 or A17Q_RS08075)

121. 3-hydroxyacyl-CoA dehydratase (3-hydroxydecanoyl-CoA) (ECOAH4), EC 4.2.1.17
   (S)-3-Hydroxydecanoyl-CoA <-> trans-Dec-2-enoyl-CoA + H2O  (cytosol)
   Genes: A17Q_RS00175 or WP_001059069.1 or A17Q_RS08075

122. 3-hydroxyacyl-CoA dehydrogenase (3-oxododecanoyl-CoA) (HACD5), EC 1.1.1.35
   3-Oxododecanoyl-CoA + H+ + NADH <-> (S)-3-Hydroxydodecanoyl-CoA + NAD+  (cytosol)
   Genes: (unknown gene and (A17Q_RS00175 or A17Q_RS08075)) or (A17Q_RS08075 or A17Q_RS00175)

123. 3-hydroxyacyl-CoA dehydratase (3-hydroxydodecanoyl-CoA) (ECOAH5), EC 4.2.1.17
   (S)-3-Hydroxydodecanoyl-CoA <-> trans-Dodec-2-enoyl-CoA + H2O  (cytosol)
   Genes: A17Q_RS08075 or WP_001059069.1 or A17Q_RS00175

124. 3-hydroxyacyl-CoA dehydrogenase (3-oxotetradecanoyl-CoA) (HACD6), EC 1.1.1.35
   3-Oxotetradecanoyl-CoA + H+ + NADH <-> (S)-3-Hydroxytetradecanoyl-CoA + NAD+  (cytosol)
   Genes: ((A17Q_RS00175 or A17Q_RS08075) and unknown gene) or (A17Q_RS00175 or A17Q_RS08075)

125. 3-hydroxyacyl-CoA dehydratase (3-hydroxytetradecanoyl-CoA) (ECOAH6), EC 4.2.1.17
   (S)-3-Hydroxytetradecanoyl-CoA <-> H2O + trans-Tetradec-2-enoyl-CoA  (cytosol)
   Genes: A17Q_RS00175 or WP_001059069.1 or A17Q_RS08075

126. 3-hydroxyacyl-CoA dehydrogenase (3-oxohexadecanoyl-CoA) (HACD7), EC 1.1.1.35
   3-oxopalmitoyl-CoA(4-) + H+ + NADH <-> (S)-3-Hydroxyhexadecanoyl-CoA + NAD+  (cytosol)
   Genes: (unknown gene and (A17Q_RS00175 or A17Q_RS08075)) or (A17Q_RS08075 or A17Q_RS00175)

127. 3-hydroxyacyl-CoA dehydratase (3-hydroxyhexadecanoyl-CoA) (ECOAH7), EC 4.2.1.17
   (S)-3-Hydroxyhexadecanoyl-CoA <-> H2O + trans-Hexadec-2-enoyl-CoA  (cytosol)
   Genes: A17Q_RS08075 or WP_001059069.1 or A17Q_RS00175

128. 3-hydroxyadipyl-CoA dehydrogenase (NADH) (HADPCOADH3), EC 1.1.1.35
   (3S)-3-Hydroxyadipyl-CoA + NAD+ -> H+ + NADH + 3-Oxoadipyl-CoA  (cytosol)
   Genes: ((A17Q_RS00175 or A17Q_RS08075) and unknown gene) or (A17Q_RS00175 or A17Q_RS08075)

129. Palmitoyl Coenzyme A Hydrolase (RE0578C)
   docosanoylcoa + H2O <-> CoA + Behenic acid + H+  (cytosol)
   Genes: A17Q_RS09055 or A17Q_RS18415

130. Palmitoyl Coenzyme A Hydrolase (RE0579C), EC 3.1.2.2
   H2O + tetracosanoyl-CoA (n-C24:0CoA) <-> CoA + H+ + lignocerate  (cytosol)
   Genes: A17Q_RS18415 or A17Q_RS09055

131. RE3237 (RE3237C)
   H2O + nervonyl coenzyme A <-> CoA + H+ + nervonate  (cytosol)
   Genes: A17Q_RS18415 or A17Q_RS09055

132. RE3238 (RE3238C)
   11-cis-eicosenoyl-CoA + H2O <-> Eicosenoic acid + CoA + H+  (cytosol)
   Genes: A17Q_RS18415 or A17Q_RS09055

133. RE3239 (RE3239C)
   cis-13-docosenoyl-CoA + H2O <-> CoA + docosenoic acid (C22:1) + H+  (cytosol)
   Genes: A17Q_RS18415 or A17Q_RS09055